One subsystem of 161 (emmaatlls/git_repository_emma), a genome-scale metabolic model of an organism or community that the file does not name: 4 reactions and 4 genes.
The model file names no subsystems; reactions are grouped by the subsystem or pathway that their identifiers have in BiGG, VMH, KEGG or MetaCyc, so a group may be only a fragment of its pathway.

1. CHOLD3
   Choline + NADP+ → Betaine aldehyde + H+ + NADPH  (cytosol)
   Genes: JKJGDJ_04306

2. L-cysteine, EC 4.2.1.22, 4.4.1.1
   Hydrogen sulfide + L-Serine ⇌ L-Cysteine + H2O  (cytosol)
   Genes: JKJGDJ_03264

3. 2-Oxobutanoate dehydrogenase, cytosolic
   2-Oxobutanoate + CoA + NAD+ → CO2 + NADH + Propanoyl-CoA  (cytosol)
   Genes: JKJGDJ_05082

4. L-serine ammonia-lyase, EC 4.3.1.15, 4.3.1.17, 4.3.1.19
   L-Serine → H+ + Ammonia + Pyruvate  (cytosol)
   Genes: JKJGDJ_02516

Subsystem: Glycine, serine and threonine metabolism